Histidine metabolism in an organism or community that the file does not name
Subsystem of iDT1278_n (alexander-alleman/Azotobactervinelandii_metabolicmodel), a genome-scale metabolic model of an organism or community that the file does not name. It holds 14 reactions and 14 genes.
The model file names no subsystems; reactions are grouped by the subsystem or pathway that their identifiers have in BiGG, VMH, KEGG or MetaCyc, so a group may be only a fragment of its pathway.

1. Phosphoribosylpyrophosphate synthetase, EC 2.7.6.1
   Alpha-D-Ribose 5-phosphate + ATP <=> H+ + 5-Phospho-alpha-D-ribose 1-diphosphate + AMP  (cytosol)
   Genes: Avin_41520

2. ATP phosphoribosyltransferase, EC 2.4.2.17
   ATP + 5-Phospho-alpha-D-ribose 1-diphosphate => 1-(5-Phosphoribosyl)-ATP + Diphosphate  (cytosol)
   Genes: Avin_12920

3. Phosphoribosyl-ATP pyrophosphatase, EC 3.6.1.31
   1-(5-Phosphoribosyl)-ATP + H2O => 1-(5-Phosphoribosyl)-AMP + H+ + Diphosphate  (cytosol)
   Genes: Avin_45450

4. Phosphoribosyl-AMP cyclohydrolase, EC 3.5.4.19
   1-(5-Phosphoribosyl)-AMP + H2O => 1-(5-Phosphoribosyl)-5-[(5-phosphoribosylamino)methylideneamino]imidazole-4-carboxamide  (cytosol)
   Genes: Avin_45440

5. 1-(5-phosphoribosyl)-5-[(5-phosphoribosylamino)methylideneamino)imidazole-4-carboxamide isomerase, EC 5.3.1.16
   1-(5-Phosphoribosyl)-5-[(5-phosphoribosylamino)methylideneamino]imidazole-4-carboxamide <=> 5-[(5-phospho-1-deoxyribulos-1-ylamino)methylideneamino]-1-(5-phosphoribosyl)imidazole-4-carboxamide  (cytosol)
   Genes: Avin_04620

6. Imidazole-glycerol-3-phosphate synthase, EC 2.4.2.-, 4.1.3.-, 4.3.2.
   L-Glutamine + 5-[(5-phospho-1-deoxyribulos-1-ylamino)methylideneamino]-1-(5-phosphoribosyl)imidazole-4-carboxamide => H+ + 5-Amino-1-(5-Phospho-D-ribosyl)imidazole-4-carboxamide + D-erythro-1-(Imidazol-4-yl)glycerol 3-phosphate + L-Glutamate  (cytosol)
   Genes: Avin_04600 and Avin_04630

7. Imidazoleglycerol-phosphate dehydratase, EC 4.2.1.19
   D-erythro-1-(Imidazol-4-yl)glycerol 3-phosphate => H2O + 3-(Imidazol-4-yl)-2-oxopropyl phosphate  (cytosol)
   Genes: Avin_04590

8. Histidinol-phosphate transaminase, EC 2.6.1.9
   L-Glutamate + 3-(Imidazol-4-yl)-2-oxopropyl phosphate => 2-Oxoglutarate + L-Histidinol phosphate  (cytosol)
   Genes: Avin_12940

9. Histidinol-phosphatase, EC 3.1.3.15
   L-Histidinol phosphate + H2O => Phosphate + L-Histidinol  (cytosol)
   Genes: Avin_04590

10. Histidinol dehydrogenase, EC 1.1.1.23
   2 Nicotinamide adenine dinucleotide + H2O + L-Histidinol => 3 H+ + L-Histidine + 2 Nicotinamide adenine dinucleotide - reduced  (cytosol)
   Genes: Avin_12930

11. Histidase r, EC 4.3.1.3
   L-Histidine <=> Ammonium + Urocanate  (cytosol)
   Genes: Avin_26290

12. Urocanase, EC 4.2.1.49
   H2O + Urocanate => 4-Imidazolone-5-propanoate  (cytosol)
   Genes: Avin_26180

13. Imidazolonepropionase, EC 3.5.2, 3.5.2.7
   H2O + 4-Imidazolone-5-propanoate => H+ + N-Formimidoyl-L-glutamate  (cytosol)
   Genes: Avin_26160

14. Imidazole acetaldeyde dehydrogenase, EC 1.2.1.3
   Nicotinamide adenine dinucleotide + H2O + Imidazole-4-acetaldehyde => 2 H+ + Nicotinamide adenine dinucleotide - reduced + Imidazole-4-acetate  (cytosol)
   Genes: Avin_47960

Genes: Avin_12920, Avin_12930, Avin_04590, Avin_41520, Avin_45450, Avin_04620, Avin_45440, Avin_12940, Avin_04600, Avin_04630, Avin_26290, Avin_26160, Avin_26180, Avin_47960